UDP-N-acetyl-D-galactosamine biosynthesis II in Phytophthora infestans
Subsystem of 16bestgem Phytophthora infestans, a genome-scale metabolic model of Phytophthora infestans. It holds 4 reactions and 19 genes.

1. ATP:D-glucose 6-phosphotransferase
   D-glucopyranose + ATP -> D-glucopyranose 6-phosphate + ADP + H+  (cytosol)
   Genes: (PITG_06021T0 and PITG_06016T0 and PITG_06015T0 and PITG_06022T0 and PITG_06019T0 and PITG_21313T0) or (PITG_09540T0) or (PITG_02500T0) or (PITG_11565T0) or (PITG_03365T0) or (PITG_20465T0) or (PITG_06017T0)

2. beta-D-Glucose 6-phosphate ketol-isomerase
   α-D-glucose 6-phosphate <-> β-D-fructofuranose 6-phosphate  (cytosol)
   Genes: (PITG_01862T0) or (PITG_16459T0) or (PITG_19174T0)

3. N-Acetyl-D-glucosamine 1-phosphate 1,6-phosphomutase
   N-acetyl-D-glucosamine 6-phosphate <-> N-acetyl-α-D-glucosamine 1-phosphate  (cytosol)
   Genes: PITG_11767T0

4. UTP:N-acetyl-alpha-D-glucosamine-1-phosphate uridylyltransferase
   UTP + N-acetyl-α-D-glucosamine 1-phosphate + H+ -> UDP-N-acetyl-α-D-glucosamine + diphosphate  (cytosol)
   Genes: (PITG_03027T0 and PITG_21425T0) or (PITG_10315T0)

Genes: PITG_06021T0, PITG_06016T0, PITG_06015T0, PITG_06022T0, PITG_06019T0, PITG_21313T0, PITG_09540T0, PITG_02500T0, PITG_11565T0, PITG_03365T0, PITG_20465T0, PITG_06017T0, PITG_03027T0, PITG_21425T0, PITG_10315T0, PITG_01862T0, PITG_16459T0, PITG_19174T0, PITG_11767T0